A KEGG organism pathway
Organism: Uncultured Sphingopyxis sp. UC10 (Prokaryotes > Bacteria > Alphaproteobacteria > Sphingopyxis)
Derived from the reference map by orthology, which does not show that the pathway is active here.

[Reaction sequence 1]
1) Pyruvate => (S)-2-Acetolactate. (S)-2-Acetolactate + CO2 <=> 2 Pyruvate (R00226, EC 2.2.1.6). Catalysed by acetolactate synthase I/II/III large subunit: SPPYR_2602; acetolactate synthase I/III small subunit: ilvH (SPPYR_1118).
2) (S)-2-Acetolactate <=> 3-Hydroxy-3-methyl-2-oxobutanoic acid (R05071, EC 1.1.1.86). Catalysed by ketol-acid reductoisomerase: ilvC (SPPYR_1117).
3) 3-Hydroxy-3-methyl-2-oxobutanoic acid => (R)-2,3-Dihydroxy-3-methylbutanoate. (R)-2,3-Dihydroxy-3-methylbutanoate + NADP+ <=> 3-Hydroxy-3-methyl-2-oxobutanoic acid + NADPH + H+ (R04440, EC 1.1.1.86). Catalysed by ketol-acid reductoisomerase: ilvC.
* Alternative to steps 2-3: (S)-2-Acetolactate => (R)-2,3-Dihydroxy-3-methylbutanoate. (R)-2,3-Dihydroxy-3-methylbutanoate + NADP+ <=> (S)-2-Acetolactate + NADPH + H+ (R04439, EC 1.1.1.86). Catalysed by ketol-acid reductoisomerase: ilvC.
4) (R)-2,3-Dihydroxy-3-methylbutanoate => 3-Methyl-2-oxobutanoic acid. (R)-2,3-Dihydroxy-3-methylbutanoate <=> 3-Methyl-2-oxobutanoic acid + H2O (R04441, EC 4.2.1.9). Catalysed by dihydroxy-acid dehydratase: ilvD (SPPYR_0644), ilvD (SPPYR_1850).
5) 3-Methyl-2-oxobutanoic acid <=> L-Valine. L-Valine + 2-Oxoglutarate <=> 3-Methyl-2-oxobutanoic acid + L-Glutamate (R01214, EC 2.6.1.42). Catalysed by branched-chain amino acid aminotransferase: ilvE (SPPYR_2961).
6) New starting compound: 2-Oxobutanoate => (S)-2-Aceto-2-hydroxybutanoate. Pyruvate + 2-Oxobutanoate <=> (S)-2-Aceto-2-hydroxybutanoate + CO2 (R08648, EC 2.2.1.6). Catalysed by acetolactate synthase I/II/III large subunit: SPPYR_2602; acetolactate synthase I/III small subunit: ilvH.
7) (S)-2-Aceto-2-hydroxybutanoate <=> (R)-3-Hydroxy-3-methyl-2-oxopentanoate (R05069, EC 1.1.1.86). Catalysed by ketol-acid reductoisomerase: ilvC.
8) (R)-3-Hydroxy-3-methyl-2-oxopentanoate => (R)-2,3-Dihydroxy-3-methylpentanoate. (R)-2,3-Dihydroxy-3-methylpentanoate + NADP+ <=> (R)-3-Hydroxy-3-methyl-2-oxopentanoate + NADPH + H+ (R05068, EC 1.1.1.86). Catalysed by ketol-acid reductoisomerase: ilvC.
9) (R)-2,3-Dihydroxy-3-methylpentanoate => (S)-3-Methyl-2-oxopentanoic acid. (R)-2,3-Dihydroxy-3-methylpentanoate <=> (S)-3-Methyl-2-oxopentanoic acid + H2O (R05070, EC 4.2.1.9). Catalysed by dihydroxy-acid dehydratase: ilvD.
10) (S)-3-Methyl-2-oxopentanoic acid <=> L-Isoleucine. L-Isoleucine + 2-Oxoglutarate <=> (S)-3-Methyl-2-oxopentanoic acid + L-Glutamate (R02199, EC 2.6.1.42). Catalysed by branched-chain amino acid aminotransferase: ilvE.

[Reaction sequence 2]
1) L-Aspartate => 4-Phospho-L-aspartate. ATP + L-Aspartate <=> ADP + 4-Phospho-L-aspartate (R00480, EC 2.7.2.4). Catalysed by aspartate kinase: lysC (SPPYR_0608), SPPYR_3380.
2) 4-Phospho-L-aspartate => L-Aspartate 4-semialdehyde. L-Aspartate 4-semialdehyde + Orthophosphate + NADP+ <=> 4-Phospho-L-aspartate + NADPH + H+ (R02291, EC 1.2.1.11). Catalysed by aspartate-semialdehyde dehydrogenase: asd (SPPYR_0155).
3) L-Aspartate 4-semialdehyde => (2S,4S)-4-Hydroxy-2,3,4,5-tetrahydrodipicolinate. L-Aspartate 4-semialdehyde + Pyruvate <=> (2S,4S)-4-Hydroxy-2,3,4,5-tetrahydrodipicolinate + H2O (R10147, EC 4.3.3.7). Catalysed by 4-hydroxy-tetrahydrodipicolinate synthase: dapA (SPPYR_1032).
4) (2S,4S)-4-Hydroxy-2,3,4,5-tetrahydrodipicolinate => 2,3,4,5-Tetrahydrodipicolinate. 2,3,4,5-Tetrahydrodipicolinate + NAD+ + H2O <=> (2S,4S)-4-Hydroxy-2,3,4,5-tetrahydrodipicolinate + NADH + H+ (R04198, EC 1.17.1.8). Catalysed by 4-hydroxy-tetrahydrodipicolinate reductase: dapB (SPPYR_3889). Alternatively: 2,3,4,5-Tetrahydrodipicolinate + NADP+ + H2O <=> (2S,4S)-4-Hydroxy-2,3,4,5-tetrahydrodipicolinate + NADPH + H+ (R04199, EC 1.17.1.8). Catalysed by 4-hydroxy-tetrahydrodipicolinate reductase: dapB.
5) 2,3,4,5-Tetrahydrodipicolinate => N-Succinyl-2-L-amino-6-oxoheptanedioate. Succinyl-CoA + 2,3,4,5-Tetrahydrodipicolinate + H2O <=> CoA + N-Succinyl-2-L-amino-6-oxoheptanedioate (R04365, EC 2.3.1.117). Catalysed by 2,3,4,5-tetrahydropyridine-2,6-dicarboxylate N-succinyltransferase: dapD (SPPYR_3652).
6) N-Succinyl-2-L-amino-6-oxoheptanedioate => N-Succinyl-LL-2,6-diaminoheptanedioate. N-Succinyl-LL-2,6-diaminoheptanedioate + 2-Oxoglutarate <=> N-Succinyl-2-L-amino-6-oxoheptanedioate + L-Glutamate (R04475, EC 2.6.1.17). Catalysed by acetylornithine/N-succinyldiaminopimelate aminotransferase: argD (SPPYR_1256), argD (SPPYR_2104).
7) N-Succinyl-LL-2,6-diaminoheptanedioate => LL-2,6-Diaminoheptanedioate. N-Succinyl-LL-2,6-diaminoheptanedioate + H2O <=> Succinate + LL-2,6-Diaminoheptanedioate (R02734, EC 3.5.1.18). Catalysed by succinyl-diaminopimelate desuccinylase: dapE (SPPYR_3352).
8) LL-2,6-Diaminoheptanedioate <=> meso-2,6-Diaminoheptanedioate (R02735, EC 5.1.1.7). Catalysed by diaminopimelate epimerase: dapF (SPPYR_0130).
9) meso-2,6-Diaminoheptanedioate => L-Lysine. meso-2,6-Diaminoheptanedioate <=> L-Lysine + CO2 (R00451, EC 4.1.1.20). Catalysed by diaminopimelate decarboxylase: lysA (SPPYR_0376), SPPYR_0866.

[Reaction sequence 3]
1) 5-Phospho-alpha-D-ribose 1-diphosphate => 1-(5-Phospho-D-ribosyl)-ATP. 1-(5-Phospho-D-ribosyl)-ATP + Diphosphate <=> ATP + 5-Phospho-alpha-D-ribose 1-diphosphate (R01071, EC 2.4.2.17). Catalysed by ATP phosphoribosyltransferase: hisG (SPPYR_2491); ATP phosphoribosyltransferase regulatory subunit: hisZ (SPPYR_2632).
2) 1-(5-Phospho-D-ribosyl)-ATP => Phosphoribosyl-AMP. 1-(5-Phospho-D-ribosyl)-ATP + H2O <=> Phosphoribosyl-AMP + Diphosphate (R04035, EC 3.6.1.31). Catalysed by phosphoribosyl-ATP pyrophosphohydrolase: hisE (SPPYR_3436).
3) Phosphoribosyl-AMP => 5-(5-Phospho-D-ribosylaminoformimino)-1-(5-phosphoribosyl)-imidazole-4-carboxamide. Phosphoribosyl-AMP + H2O <=> 5-(5-Phospho-D-ribosylaminoformimino)-1-(5-phosphoribosyl)-imidazole-4-carboxamide (R04037, EC 3.5.4.19). Catalysed by phosphoribosyl-AMP cyclohydrolase: hisI (SPPYR_1694).
4) 5-(5-Phospho-D-ribosylaminoformimino)-1-(5-phosphoribosyl)-imidazole-4-carboxamide <=> N-(5'-Phospho-D-1'-ribulosylformimino)-5-amino-1-(5''-phospho-D-ribosyl)-4-imidazolecarboxamide (R04640, EC 5.3.1.16). Catalysed by phosphoribosylformimino-5-aminoimidazole carboxamide ribotide isomerase: hisA (SPPYR_3165).
5) N-(5'-Phospho-D-1'-ribulosylformimino)-5-amino-1-(5''-phospho-D-ribosyl)-4-imidazolecarboxamide => D-erythro-1-(Imidazol-4-yl)glycerol 3-phosphate. N-(5'-Phospho-D-1'-ribulosylformimino)-5-amino-1-(5''-phospho-D-ribosyl)-4-imidazolecarboxamide + L-Glutamine <=> D-erythro-1-(Imidazol-4-yl)glycerol 3-phosphate + 1-(5'-Phosphoribosyl)-5-amino-4-imidazolecarboxamide + L-Glutamate (R04558, EC 4.3.2.10). Catalysed by imidazole glycerol-phosphate synthase subunit HisF: hisF (SPPYR_3164); imidazole glycerol-phosphate synthase subunit HisH: hisH (SPPYR_3166).
6) D-erythro-1-(Imidazol-4-yl)glycerol 3-phosphate => 3-(Imidazol-4-yl)-2-oxopropyl phosphate. D-erythro-1-(Imidazol-4-yl)glycerol 3-phosphate <=> 3-(Imidazol-4-yl)-2-oxopropyl phosphate + H2O (R03457, EC 4.2.1.19). Catalysed by imidazoleglycerol-phosphate dehydratase: hisB (SPPYR_3168).
7) 3-(Imidazol-4-yl)-2-oxopropyl phosphate => L-Histidinol phosphate. L-Histidinol phosphate + 2-Oxoglutarate <=> 3-(Imidazol-4-yl)-2-oxopropyl phosphate + L-Glutamate (R03243, EC 2.6.1.9). Catalysed by histidinol-phosphate aminotransferase: SPPYR_3592.
8) L-Histidinol phosphate => L-Histidinol. L-Histidinol phosphate + H2O <=> L-Histidinol + Orthophosphate (R03013, EC 3.1.3.15). Catalysed by histidinol-phosphatase: SPPYR_3826.
9) L-Histidinol => L-Histidinal. L-Histidinol + NAD+ <=> L-Histidinal + NADH + H+ (R03012, EC 1.1.1.23). Catalysed by histidinol dehydrogenase: hisD (SPPYR_2490).
10) L-Histidinal => L-Histidine. L-Histidinal + H2O + NAD+ <=> L-Histidine + NADH + H+ (R01163, EC 1.1.1.23). Catalysed by histidinol dehydrogenase: hisD.

[Reaction sequence 4]
1) Phosphoenolpyruvate + D-Erythrose 4-phosphate => 2-Dehydro-3-deoxy-D-arabino-heptonate 7-phosphate. Phosphoenolpyruvate + D-Erythrose 4-phosphate + H2O <=> 2-Dehydro-3-deoxy-D-arabino-heptonate 7-phosphate + Orthophosphate (R01826, EC 2.5.1.54). Catalysed by 3-deoxy-7-phosphoheptulonate synthase: DHS (SPPYR_0497).
2) 2-Dehydro-3-deoxy-D-arabino-heptonate 7-phosphate => 3-Dehydroquinate. 2-Dehydro-3-deoxy-D-arabino-heptonate 7-phosphate <=> 3-Dehydroquinate + Orthophosphate (R03083, EC 4.2.3.4). Catalysed by 3-dehydroquinate synthase: aroB (SPPYR_2854).
3) 3-Dehydroquinate => 3-Dehydroshikimate. 3-Dehydroquinate <=> 3-Dehydroshikimate + H2O (R03084, EC 4.2.1.10). Catalysed by 3-dehydroquinate dehydratase II: aroQ (SPPYR_3309).
4) 3-Dehydroshikimate => Shikimate. Shikimate + NADP+ <=> 3-Dehydroshikimate + NADPH + H+ (R02413, EC 1.1.1.25). Catalysed by shikimate dehydrogenase: aroE (SPPYR_3639).
5) Shikimate => Shikimate 3-phosphate. ATP + Shikimate <=> ADP + Shikimate 3-phosphate (R02412, EC 2.7.1.71). Catalysed by shikimate kinase: aroK (SPPYR_2853).
6) Shikimate 3-phosphate => 5-O-(1-Carboxyvinyl)-3-phosphoshikimate. Phosphoenolpyruvate + Shikimate 3-phosphate <=> Orthophosphate + 5-O-(1-Carboxyvinyl)-3-phosphoshikimate (R03460, EC 2.5.1.19). Catalysed by 3-phosphoshikimate 1-carboxyvinyltransferase: aroA (SPPYR_1345).
7) 5-O-(1-Carboxyvinyl)-3-phosphoshikimate => Chorismate. 5-O-(1-Carboxyvinyl)-3-phosphoshikimate <=> Chorismate + Orthophosphate (R01714, EC 4.2.3.5). Catalysed by chorismate synthase: aroC (SPPYR_2581).

[Reaction sequence 5]
1) Chorismate => Anthranilate. Chorismate + Ammonia <=> Anthranilate + Pyruvate + H2O (R00985, EC 4.1.3.27). Catalysed by anthranilate synthase component I: trpE (SPPYR_1829); anthranilate synthase component II: pabA (SPPYR_2151). Alternatively: Chorismate + L-Glutamine <=> Anthranilate + Pyruvate + L-Glutamate (R00986, EC 4.1.3.27). Catalysed by anthranilate synthase component I: trpE; anthranilate synthase component II: pabA.
2) Anthranilate => N-(5-Phospho-D-ribosyl)anthranilate. N-(5-Phospho-D-ribosyl)anthranilate + Diphosphate <=> Anthranilate + 5-Phospho-alpha-D-ribose 1-diphosphate (R01073, EC 2.4.2.18). Catalysed by anthranilate phosphoribosyltransferase: trpD (SPPYR_2152).
3) N-(5-Phospho-D-ribosyl)anthranilate <=> 1-(2-Carboxyphenylamino)-1-deoxy-D-ribulose 5-phosphate (R03509, EC 5.3.1.24). Catalysed by phosphoribosylanthranilate isomerase: trpF (SPPYR_1966).
4) 1-(2-Carboxyphenylamino)-1-deoxy-D-ribulose 5-phosphate => Indoleglycerol phosphate. 1-(2-Carboxyphenylamino)-1-deoxy-D-ribulose 5-phosphate <=> Indoleglycerol phosphate + CO2 + H2O (R03508, EC 4.1.1.48). Catalysed by indole-3-glycerol phosphate synthase: trpC (SPPYR_2153).
5) Indoleglycerol phosphate => L-Tryptophan. L-Serine + Indoleglycerol phosphate <=> L-Tryptophan + D-Glyceraldehyde 3-phosphate + H2O (R02722, EC 4.2.1.20). Catalysed by tryptophan synthase alpha chain: trpA (SPPYR_1969); tryptophan synthase beta chain: trpB (SPPYR_1967).

[Reaction sequence 6]
1) Glycerone phosphate <=> D-Glyceraldehyde 3-phosphate. D-Glyceraldehyde 3-phosphate <=> Glycerone phosphate (R01015, EC 5.3.1.1). Catalysed by triosephosphate isomerase (TIM): tpiA (SPPYR_1831).
2) D-Glyceraldehyde 3-phosphate <=> 3-Phospho-D-glyceroyl phosphate. D-Glyceraldehyde 3-phosphate + Orthophosphate + NAD+ <=> 3-Phospho-D-glyceroyl phosphate + NADH + H+ (R01061, EC 1.2.1.12). Catalysed by glyceraldehyde 3-phosphate dehydrogenase (phosphorylating): gapA (SPPYR_2036).
3) 3-Phospho-D-glyceroyl phosphate <=> 3-Phospho-D-glycerate. ATP + 3-Phospho-D-glycerate <=> ADP + 3-Phospho-D-glyceroyl phosphate (R01512, EC 2.7.2.3). Catalysed by phosphoglycerate kinase: pgk (SPPYR_2035).
4) 3-Phospho-D-glycerate <=> 2-Phospho-D-glycerate. 2-Phospho-D-glycerate <=> 3-Phospho-D-glycerate (R01518, EC 5.4.2.11). Catalysed by 2,3-bisphosphoglycerate-dependent phosphoglycerate mutase: gpmA (SPPYR_3650).
5) 2-Phospho-D-glycerate <=> Phosphoenolpyruvate. 2-Phospho-D-glycerate <=> Phosphoenolpyruvate + H2O (R00658, EC 4.2.1.11). Catalysed by enolase 1/2/3: eno (SPPYR_2217), eno (SPPYR_2432).
6) Phosphoenolpyruvate => Pyruvate. ATP + Pyruvate <=> ADP + Phosphoenolpyruvate (R00200, EC 2.7.1.40). Catalysed by pyruvate kinase: pyk (SPPYR_2710).

[Reaction sequence 7]
1) L-Glutamate => N-Acetyl-L-glutamate. Acetyl-CoA + L-Glutamate <=> CoA + N-Acetyl-L-glutamate (R00259, EC 2.3.1.1). Catalysed by glutamate N-acetyltransferase / amino-acid N-acetyltransferase: argJ (SPPYR_0178).
2) N-Acetyl-L-glutamate => N-Acetyl-L-glutamate 5-phosphate. ATP + N-Acetyl-L-glutamate <=> ADP + N-Acetyl-L-glutamate 5-phosphate (R02649, EC 2.7.2.8). Catalysed by acetylglutamate kinase: argB (SPPYR_3468).
3) N-Acetyl-L-glutamate 5-phosphate => N-Acetyl-L-glutamate 5-semialdehyde. N-Acetyl-L-glutamate 5-semialdehyde + Orthophosphate + NADP+ <=> N-Acetyl-L-glutamate 5-phosphate + NADPH + H+ (R03443, EC 1.2.1.38). Catalysed by N-acetyl-gamma-glutamyl-phosphate reductase: argC (SPPYR_2517).
4) N-Acetyl-L-glutamate 5-semialdehyde => N-Acetylornithine. N-Acetylornithine + 2-Oxoglutarate <=> N-Acetyl-L-glutamate 5-semialdehyde + L-Glutamate (R02283, EC 2.6.1.11). Catalysed by acetylornithine/N-succinyldiaminopimelate aminotransferase: argD.
5) N-Acetylornithine => L-Ornithine. N-Acetylornithine + L-Glutamate <=> L-Ornithine + N-Acetyl-L-glutamate (R02282, EC 2.3.1.35). Catalysed by glutamate N-acetyltransferase / amino-acid N-acetyltransferase: argJ.

[Reaction sequence 8]
1) D-Fructose 6-phosphate + D-Glyceraldehyde 3-phosphate <=> D-Erythrose 4-phosphate + D-Xylulose 5-phosphate (R01067, EC 2.2.1.1). Catalysed by transketolase: tklB (SPPYR_2037).
2) D-Erythrose 4-phosphate + D-Fructose 6-phosphate <=> Sedoheptulose 7-phosphate + D-Glyceraldehyde 3-phosphate. Sedoheptulose 7-phosphate + D-Glyceraldehyde 3-phosphate <=> D-Erythrose 4-phosphate + D-Fructose 6-phosphate (R08575, EC 2.2.1.2). Catalysed by transaldolase: tal (SPPYR_2859).
3) Sedoheptulose 7-phosphate + D-Glyceraldehyde 3-phosphate <=> D-Ribose 5-phosphate + D-Xylulose 5-phosphate (R01641, EC 2.2.1.1). Catalysed by transketolase: tklB.
4) D-Xylulose 5-phosphate <=> D-Ribulose 5-phosphate. D-Ribulose 5-phosphate <=> D-Xylulose 5-phosphate (R01529, EC 5.1.3.1). Catalysed by ribulose-phosphate 3-epimerase: rpe (SPPYR_3187).
5) D-Ribulose 5-phosphate <=> D-Ribose 5-phosphate. D-Ribose 5-phosphate <=> D-Ribulose 5-phosphate (R01056, EC 5.3.1.6). Catalysed by ribose 5-phosphate isomerase B: rpiB (SPPYR_2239).

[Reaction sequence 9]
1) 3-Phospho-D-glycerate <=> 3-Phosphonooxypyruvate. 3-Phospho-D-glycerate + NAD+ <=> 3-Phosphonooxypyruvate + NADH + H+ (R01513, EC 1.1.1.95). Catalysed by D-3-phosphoglycerate dehydrogenase / 2-oxoglutarate reductase: serA (SPPYR_2631).
2) 3-Phosphonooxypyruvate <=> O-Phospho-L-serine. O-Phospho-L-serine + 2-Oxoglutarate <=> 3-Phosphonooxypyruvate + L-Glutamate (R04173, EC 2.6.1.52). Catalysed by phosphoserine aminotransferase: serC (SPPYR_2630).
3) O-Phospho-L-serine => L-Serine. O-Phospho-L-serine + H2O <=> L-Serine + Orthophosphate (R00582, EC 3.1.3.3). Catalysed by phosphoserine phosphatase: SPPYR_1122.

[Reaction sequence 10]
1) Chorismate <=> Prephenate (R01715, EC 5.4.99.5). Catalysed by chorismate mutase: SPPYR_2226.
2) Prephenate => Phenylpyruvate. Prephenate <=> Phenylpyruvate + H2O + CO2 (R01373, EC 4.2.1.51). Catalysed by prephenate dehydratase: SPPYR_2624.
3) Phenylpyruvate => L-Phenylalanine. L-Phenylalanine + 2-Oxoglutarate <=> Phenylpyruvate + L-Glutamate (R00694, EC 2.6.1.1, 2.6.1.57, 2.6.1.9). Catalysed by aspartate aminotransferase: aatA (SPPYR_0212); histidinol-phosphate aminotransferase: SPPYR_3592; aromatic-amino-acid transaminase: tatA (SPPYR_0715).

[Reaction sequence 11]
1) Chorismate => Prephenate. Reaction R01715 (SPPYR_2226), as in step 1 of reaction sequence 10.
2) Prephenate => L-Arogenate. Oxaloacetate + L-Arogenate <=> L-Aspartate + Prephenate (R01731, EC 2.6.1.57). Catalysed by aromatic-amino-acid transaminase: tatA.
3) L-Arogenate => L-Tyrosine. L-Arogenate + NAD+ <=> L-Tyrosine + CO2 + NADH + H+ (R00732, EC 1.3.1.43). Catalysed by cyclohexadieny/prephenate dehydrogenase: tyrC (SPPYR_3591).

[Reaction sequence 12]
1) Oxaloacetate + Acetyl-CoA => Citrate. Citrate + CoA <=> Acetyl-CoA + H2O + Oxaloacetate (R00351, EC 2.3.3.1). Catalysed by citrate synthase: gltA (SPPYR_2160).
2) Citrate => Isocitrate. Citrate <=> cis-Aconitate + H2O (R01325, EC 4.2.1.3). Catalysed by aconitate hydratase: acnA (SPPYR_1231), acnA (SPPYR_3123). Then: Isocitrate <=> cis-Aconitate + H2O (R01900, EC 4.2.1.3). Catalysed by aconitate hydratase: acnA. Alternatively: Citrate <=> Isocitrate (R01324, EC 4.2.1.3). Catalysed by aconitate hydratase: acnA.
3) Isocitrate => 2-Oxoglutarate. Isocitrate + NADP+ <=> Oxalosuccinate + NADPH + H+ (R01899, EC 1.1.1.42). Catalysed by isocitrate dehydrogenase: icd (SPPYR_0823). Then: Oxalosuccinate <=> 2-Oxoglutarate + CO2 (R00268, EC 1.1.1.42). Catalysed by isocitrate dehydrogenase: icd. Alternatively: Isocitrate + NADP+ <=> 2-Oxoglutarate + CO2 + NADPH + H+ (R00267, EC 1.1.1.42). Catalysed by isocitrate dehydrogenase: icd.

[Reaction sequence 13]
1) L-Glutamate => L-Glutamyl 5-phosphate. ATP + L-Glutamate <=> ADP + L-Glutamyl 5-phosphate (R00239, EC 2.7.2.11). Catalysed by glutamate 5-kinase: proB (SPPYR_0484).
2) L-Glutamyl 5-phosphate => L-Glutamate 5-semialdehyde. L-Glutamate 5-semialdehyde + Orthophosphate + NADP+ <=> L-Glutamyl 5-phosphate + NADPH + H+ (R03313, EC 1.2.1.41). Catalysed by glutamate-5-semialdehyde dehydrogenase: proA (SPPYR_0313).
3) L-Glutamate 5-semialdehyde => (S)-1-Pyrroline-5-carboxylate. L-Glutamate 5-semialdehyde <=> (S)-1-Pyrroline-5-carboxylate + H2O (R03314). Non-enzymatic.
4) (S)-1-Pyrroline-5-carboxylate => L-Proline. L-Proline + NADP+ <=> (S)-1-Pyrroline-5-carboxylate + NADPH + H+ (R01251, EC 1.5.1.2). Catalysed by pyrroline-5-carboxylate reductase: SPPYR_2963.

[Reaction sequence 14]
1) Carbamoyl phosphate + L-Ornithine => L-Citrulline. Carbamoyl phosphate + L-Ornithine <=> Orthophosphate + L-Citrulline (R01398, EC 2.1.3.3). Catalysed by ornithine carbamoyltransferase: argF (SPPYR_2103).
2) L-Citrulline + L-Aspartate => N-(L-Arginino)succinate. ATP + L-Citrulline + L-Aspartate <=> AMP + Diphosphate + N-(L-Arginino)succinate (R01954, EC 6.3.4.5). Catalysed by argininosuccinate synthase: argG (SPPYR_2653).
3) N-(L-Arginino)succinate => L-Arginine + Fumarate. N-(L-Arginino)succinate <=> Fumarate + L-Arginine (R01086, EC 4.3.2.1). Catalysed by argininosuccinate lyase: argH (SPPYR_0374).

[Reaction sequence 15]
1) L-Serine => O-Acetyl-L-serine. L-Serine + Acetyl-CoA <=> O-Acetyl-L-serine + CoA (R00586, EC 2.3.1.30). Catalysed by serine O-acetyltransferase: cysE (SPPYR_2211), SPPYR_3007.
2) O-Acetyl-L-serine + Hydrogen sulfide => L-Cysteine. O-Acetyl-L-serine + Hydrogen sulfide <=> L-Cysteine + Acetate (R00897, EC 2.5.1.47). Catalysed by cysteine synthase: cysB (SPPYR_0898), cysK (SPPYR_1994).

[Reaction sequence 16 (genes listed for only part of it)]
1) L-Aspartate => 4-Phospho-L-aspartate. Reaction R00480 (lysC, SPPYR_3380), as in step 1 of reaction sequence 2.
2) 4-Phospho-L-aspartate => L-Aspartate 4-semialdehyde. Reaction R02291 (asd), as in step 2 of reaction sequence 2.
3) L-Aspartate 4-semialdehyde => L-Homoserine. Reaction R01773 or R01775. No gene is listed for this step.
4) L-Homoserine => O-Succinyl-L-homoserine. Succinyl-CoA + L-Homoserine <=> CoA + O-Succinyl-L-homoserine (R01777, EC 2.3.1.46). Catalysed by homoserine O-acetyltransferase/O-succinyltransferase: SPPYR_3595.
5) O-Succinyl-L-homoserine => L-Cystathionine. Reaction R03260. No gene is listed for this step.
6) From the product of step 3: L-Homoserine => O-Phospho-L-homoserine. ATP + L-Homoserine <=> ADP + O-Phospho-L-homoserine (R01771, EC 2.7.1.39). Catalysed by homoserine kinase type II: thrB (SPPYR_1794).
7) O-Phospho-L-homoserine => L-Cystathionine. Reaction R13363. No gene is listed for this step.
8) L-Cystathionine => L-Homocysteine. L-Cystathionine + H2O <=> L-Homocysteine + Ammonia + Pyruvate (R01286, EC 4.4.1.13). Catalysed by cysteine-S-conjugate beta-lyase: metC (SPPYR_0705), metC (SPPYR_3224).
9) L-Homocysteine => L-Methionine. 5-Methyltetrahydropteroyltri-L-glutamate + L-Homocysteine <=> Tetrahydropteroyltri-L-glutamate + L-Methionine (R04405, EC 2.1.1.14). Catalysed by 5-methyltetrahydropteroyltriglutamate--homocysteine methyltransferase: SPPYR_2429.

[Reaction sequence 17]
1) Chorismate => Prephenate. Reaction R01715 (SPPYR_2226), as in step 1 of reaction sequence 10.
2) Prephenate => 3-(4-Hydroxyphenyl)pyruvate. Prephenate + NAD+ <=> 3-(4-Hydroxyphenyl)pyruvate + CO2 + NADH + H+ (R01728, EC 1.3.1.12). Catalysed by cyclohexadieny/prephenate dehydrogenase: tyrC.
3) 3-(4-Hydroxyphenyl)pyruvate => L-Tyrosine. L-Tyrosine + 2-Oxoglutarate <=> 3-(4-Hydroxyphenyl)pyruvate + L-Glutamate (R00734, EC 2.6.1.1, 2.6.1.57, 2.6.1.9). Catalysed by aspartate aminotransferase: aatA; histidinol-phosphate aminotransferase: SPPYR_3592; aromatic-amino-acid transaminase: tatA.

[Reaction sequence 18 (genes listed for only part of it)]
1) Pyruvate => (R)-2-Methylmalate. Reaction R07399. No gene is listed for this step.
2) (R)-2-Methylmalate => 2-Methylmaleate. (R)-2-Methylmalate <=> 2-Methylmaleate + H2O (R03896, EC 4.2.1.35). Catalysed by 3-isopropylmalate/(R)-2-methylmalate dehydratase large subunit: leuC (SPPYR_0681), leuC (SPPYR_2440), leuC (SPPYR_3343); 3-isopropylmalate/(R)-2-methylmalate dehydratase small subunit: leuD (SPPYR_0682), leuD (SPPYR_2439), leuD (SPPYR_3344).
3) 2-Methylmaleate => D-erythro-3-Methylmalate. 2-Methylmaleate + H2O <=> D-erythro-3-Methylmalate (R03898, EC 4.2.1.35). Catalysed by 3-isopropylmalate/(R)-2-methylmalate dehydratase large subunit: leuC; 3-isopropylmalate/(R)-2-methylmalate dehydratase small subunit: leuD.
4) D-erythro-3-Methylmalate => 2-Oxobutanoate. 2-Oxobutanoate + CO2 + NADH + H+ <=> D-erythro-3-Methylmalate + NAD+ (R00994, EC 1.1.1.85). Catalysed by 3-isopropylmalate dehydrogenase: leuB (SPPYR_1230), leuB (SPPYR_1724).

[Further reactions]
* L-Threonine => 2-Oxobutanoate. L-Threonine <=> 2-Oxobutanoate + Ammonia (R00996, EC 4.3.1.19). Catalysed by threonine dehydratase: SPPYR_1235, SPPYR_1864, SPPYR_3061.
* L-Methionine => S-Adenosyl-L-methionine. Orthophosphate + Diphosphate + S-Adenosyl-L-methionine <=> ATP + L-Methionine + H2O (R00177, EC 2.5.1.6). Catalysed by S-adenosylmethionine synthetase: metK (SPPYR_3149).
* S-Adenosyl-L-homocysteine => S-Ribosyl-L-homocysteine. S-Adenosyl-L-homocysteine + H2O <=> S-Ribosyl-L-homocysteine + Adenine (R00194, EC 3.2.2.9). Catalysed by adenosylhomocysteine nucleosidase: SPPYR_0034.
* L-Arginine => L-Ornithine + Urea. L-Arginine + H2O <=> L-Ornithine + Urea (R00551, EC 3.5.3.1). Catalysed by arginase: SPPYR_1039.
* O-Phospho-L-homoserine => L-Threonine. O-Phospho-L-homoserine + H2O <=> L-Threonine + Orthophosphate (R01466, EC 4.2.3.1). Catalysed by threonine synthase: thrC (SPPYR_2286).
* D-Fructose 1,6-bisphosphate <=> D-Glyceraldehyde 3-phosphate. D-Fructose 1,6-bisphosphate <=> Glycerone phosphate + D-Glyceraldehyde 3-phosphate (R01068, EC 4.1.2.13). Catalysed by fructose-bisphosphate aldolase, class I: fda (SPPYR_2034).
* L-Arogenate => L-Phenylalanine. L-Arogenate <=> L-Phenylalanine + H2O + CO2 (R00691, EC 4.2.1.51). Catalysed by prephenate dehydratase: SPPYR_2624.
* D-Ribose 5-phosphate => 5-Phospho-alpha-D-ribose 1-diphosphate. ATP + D-Ribose 5-phosphate <=> AMP + 5-Phospho-alpha-D-ribose 1-diphosphate (R01049, EC 2.7.6.1). Catalysed by ribose-phosphate pyrophosphokinase: prsA (SPPYR_3828).
* L-Aspartate 4-semialdehyde => L-2,4-Diaminobutanoate. L-Glutamate + L-Aspartate 4-semialdehyde <=> 2-Oxoglutarate + L-2,4-Diaminobutanoate (R06977, EC 2.6.1.76). Catalysed by diaminobutyrate-2-oxoglutarate transaminase: ectB (SPPYR_3377).
* 3-Methyl-2-oxobutanoic acid => alpha-Isopropylmalate. alpha-Isopropylmalate + CoA <=> Acetyl-CoA + 3-Methyl-2-oxobutanoic acid + H2O (R01213, EC 2.3.3.13). Catalysed by 2-isopropylmalate synthase: leuA (SPPYR_1108).
* alpha-Isopropylmalate => (2R,3S)-3-Isopropylmalate. (2R,3S)-3-Isopropylmalate <=> alpha-Isopropylmalate (R10170, EC 4.2.1.33). Catalysed by 3-isopropylmalate/(R)-2-methylmalate dehydratase large subunit: leuC; 3-isopropylmalate/(R)-2-methylmalate dehydratase small subunit: leuD.
* (2R,3S)-3-Isopropylmalate => 4-Methyl-2-oxopentanoate. (2R,3S)-3-Isopropylmalate + NAD+ <=> 4-Methyl-2-oxopentanoate + CO2 + NADH + H+ (R10052, EC 1.1.1.85). Catalysed by 3-isopropylmalate dehydrogenase: leuB.
* L-Aspartate <=> Oxaloacetate. L-Aspartate + 2-Oxoglutarate <=> Oxaloacetate + L-Glutamate (R00355, EC 2.6.1.1). Catalysed by aspartate aminotransferase: aatA.
* L-Aspartate => L-Asparagine. ATP + L-Aspartate + L-Glutamine + H2O <=> AMP + Diphosphate + L-Asparagine + L-Glutamate (R00578, EC 6.3.5.4). Catalysed by asparagine synthase (glutamine-hydrolysing): SPPYR_0659, SPPYR_0876, SPPYR_1469, SPPYR_1618.
* L-Glutamate => L-Glutamine. ATP + L-Glutamate + Ammonia <=> ADP + Orthophosphate + L-Glutamine (R00253, EC 6.3.1.2). Catalysed by glutamine synthetase: glnA (SPPYR_0184), SPPYR_1777, SPPYR_1779.
* L-Glutamine => L-Glutamate. 2 L-Glutamate + NADP+ <=> L-Glutamine + 2-Oxoglutarate + NADPH + H+ (R00114, EC 1.4.1.13). Catalysed by glutamate synthase (NADPH) large chain: gltB (SPPYR_0612); glutamate synthase (NADPH) small chain: gltD (SPPYR_0614).
* L-Threonine <=> Glycine. L-Threonine <=> Glycine + Acetaldehyde (R00751, EC 4.1.2.48). Catalysed by threonine aldolase: ltaE (SPPYR_0803), ltaE (SPPYR_2651).
* Glycine <=> L-Serine. 5,10-Methylenetetrahydrofolate + Glycine + H2O <=> Tetrahydrofolate + L-Serine (R00945, EC 2.1.2.1). Catalysed by glycine hydroxymethyltransferase: glyA (SPPYR_2240).
* L-Serine => Pyruvate. L-Serine <=> Pyruvate + Ammonia (R00220, EC 4.3.1.17, 4.3.1.19). Catalysed by L-serine dehydratase: tdcG (SPPYR_3044); threonine dehydratase: SPPYR_1235, SPPYR_1864, SPPYR_3061.
* (S)-1-Pyrroline-5-carboxylate => L-Proline. L-Proline + NAD+ <=> (S)-1-Pyrroline-5-carboxylate + NADH + H+ (R01248, EC 1.5.1.2). Catalysed by pyrroline-5-carboxylate reductase: SPPYR_2963.
* O-Phospho-L-serine => L-Cysteine. O-Phospho-L-serine + Hydrogen sulfide <=> L-Cysteine + Orthophosphate (R07274, EC 2.5.1.47). Catalysed by cysteine synthase: cysB, cysK.
* L-Phenylalanine => L-Tyrosine. Tetrahydrobiopterin + L-Phenylalanine + Oxygen <=> Dihydrobiopterin + L-Tyrosine + H2O (R01795, EC 1.14.16.1). Catalysed by phenylalanine-4-hydroxylase: phhA (SPPYR_0265), phhA (SPPYR_0716), phhA (SPPYR_2260).
* L-Histidinol => L-Histidine. L-Histidinol + 2 NAD+ + H2O <=> L-Histidine + 2 NADH + 2 H+ (R01158, EC 1.1.1.23). Catalysed by histidinol dehydrogenase: hisD.
* L-Leucine <=> 4-Methyl-2-oxopentanoate. L-Leucine + 2-Oxoglutarate <=> 4-Methyl-2-oxopentanoate + L-Glutamate (R01090, EC 2.6.1.42). Catalysed by branched-chain amino acid aminotransferase: ilvE.

The pathway described above: Biosynthesis of amino acids - Uncultured Sphingopyxis sp. UC10
KEGG pathway sphu01230
Class: Pathway map

[Modules complete in this genome]
* Valine/isoleucine biosynthesis, pyruvate => valine / 2-oxobutanoate => isoleucine (M00019)
* Serine biosynthesis, glycerate-3P => serine (M00020)
* Cysteine biosynthesis, serine => cysteine (M00021)
* Shikimate pathway, phosphoenolpyruvate + erythrose-4P => chorismate (M00022)
* Tryptophan biosynthesis, chorismate => tryptophan (M00023)
* Phenylalanine biosynthesis, chorismate => phenylpyruvate => phenylalanine (M00024)
* Histidine biosynthesis, PRPP => histidine (M00026)
* Ornithine biosynthesis, glutamate => ornithine (M00028)
* Ectoine biosynthesis, aspartate => ectoine (M00033)
* Tyrosine biosynthesis, chorismate => arogenate => tyrosine (M00040)
* Citrate cycle, first carbon oxidation, oxaloacetate => 2-oxoglutarate (M00010)
* Glycolysis, core module involving three-carbon compounds (M00002)
* PRPP biosynthesis, ribose-5P => PRPP (M00005)
* Pentose phosphate pathway, non-oxidative phase, fructose-6P => ribose-5P (M00007)
* Proline biosynthesis, glutamate => proline (M00015)
* Lysine biosynthesis, succinyl-DAP pathway, aspartate => lysine (M00016)
* Isoleucine biosynthesis, threonine => 2-oxobutanoate => isoleucine (M00570)
* Leucine biosynthesis, 2-oxoisovalerate => 2-oxoisocaproate (M00432)
* Arginine biosynthesis, ornithine => arginine (M00844)
